Organism: Homo sapiens
Category: Metabolic

## Description
A triglyceride (TG, triacylglycerol, TAG, or triacylglyceride) is an ester derived from glycerol and three fatty acids. Triglycerides are the main constituents of body fat in humans and other animals, as well as vegetable fat. They are also present in the blood to enable the bidirectional transference of adipose fat and blood glucose from the liver, and are a major component of human skin oils. (Wikipedia) De novo biosynthesis of triglycerides is also known as the phosphatidic acid pathway, and it is mainly associated with the liver and adipose tissue. All membrane-localized enzymes are coloured dark green in the image. First, dihydroxyacetone phosphate (or glycerone phosphate) from glycolysis is used by the cytosolic enzyme glycerol-3-phosphate dehydrogenase [NAD(+)] to synthesize sn-glycerol 3-phosphate. Second, the mitochondrial outer membrane enzyme glycerol-3-phosphate acyltransferase esterifies an acyl-group to the sn-1 position of sn-glycerol 3-phosphate to form 1-acyl-sn-glycerol 3-phosphate (lysophosphatidic acid or LPA). The next three steps are localized to the endoplasmic reticulum membrane. The enzyme 1-acyl-sn-glycerol-3-phosphate acyltransferase converts LPA into phosphatidic acid (1,2-diacyl-sn-glycerol 3-phosphate) by esterifying an acyl-group to the sn-2 position of the glycerol backbone. Next, magnesium-dependent phosphatidate phosphatase catalyzes the conversion of phosphatidic acid into diacylglycerol. Last, the enzyme diacylglycerol O-acyltransferase synthesizes triacylglycerol from diacylglycerol and a fatty acyl-CoA.

## Reactions and transport
1. NADH + Dihydroxyacetone phosphate + Hydrogen Ion => NAD + Glycerol 3-phosphate; catalyst: Glycerol-3-phosphate dehydrogenase [NAD(+)], cytoplasmic (GPD1)
2. Anteisoheneicosanoyl-CoA + Glycerol 3-phosphate => Coenzyme A + LPA(a-21:0/0:0); catalyst: Glycerol-3-phosphate acyltransferase 1, mitochondrial (GPAM)
3. Isononadecanoyl-CoA + LPA(a-21:0/0:0) => Coenzyme A + PA(a-21:0/i-19:0); catalyst: 1-acyl-sn-glycerol-3-phosphate acyltransferase alpha (AGPAT1)
4. Water + PA(a-21:0/i-19:0) => DG(a-21:0/i-19:0/0:0) + Phosphate; catalyst: Phosphatidate phosphatase LPIN1 (LPIN1)
5. DG(a-21:0/i-19:0/0:0) + Decanoyl-CoA => TG(a-21:0/i-19:0/10:0) + Coenzyme A; catalyst: Diacylglycerol O-acyltransferase 1 (DGAT1)

## Linked pathways
Glycolysis via Dihydroxyacetone phosphate

## Proteins
Glycerol-3-phosphate acyltransferase 1, mitochondrial (GPAM, Q9HCL2); Glycerol-3-phosphate dehydrogenase [NAD(+)], cytoplasmic (GPD1, P21695); 1-acyl-sn-glycerol-3-phosphate acyltransferase alpha (AGPAT1, Q99943); Diacylglycerol O-acyltransferase 1 (DGAT1, O75907); Phosphatidate phosphatase LPIN1 (LPIN1, Q14693)

## Metabolites
Anteisoheneicosanoyl-CoA; Coenzyme A; DG(a-21:0/i-19:0/0:0); Decanoyl-CoA; Dihydroxyacetone phosphate; Glycerol 3-phosphate; Hydrogen Ion; Isononadecanoyl-CoA; LPA(a-21:0/0:0); NAD; NADH; PA(a-21:0/i-19:0); Phosphate; TG(a-21:0/i-19:0/10:0); Water

## References
PMID 18238778, PMID 21873652, PMID 16214399, PMID 8944226, PMID 24549054, PMID 7772607, PMID 14702039, PMID 17974005

Pathway: De Novo Triacylglycerol Biosynthesis TG(a-21:0/i-19:0/10:0) (SMP0038590, PW039494)